Carbon metabolism - Corynebacterium genitalium
KEGG pathway cgp01200
Organism: Corynebacterium genitalium (Prokaryotes > Bacteria > Actinomycetota > Corynebacterium)
The steps and any description are KEGG's general ones. This genome's genes are matched to them by orthology.
Class: Pathway map

Carbon metabolism is the most basic aspect of life. This map presents an overall view of central carbon metabolism, where the number of carbons is shown for each compound denoted by a circle, excluding a cofactor (CoA, CoM, THF, or THMPT) that is replaced by an asterisk. The map contains carbon utilization pathways of glycolysis (map00010), pentose phosphate pathway (map00030), and citrate cycle (map00020), and six known carbon fixation pathways (map00710 and map00720) as well as some pathways of methane metabolism (map00680). The six carbon fixation pathways are: (1) reductive pentose phosphate cycle (Calvin cycle) in plants and cyanobacteria that perform oxygenic photosynthesis, (2) reductive citrate cycle in photosynthetic green sulfur bacteria and some chemolithoautotrophs, (3) 3-hydroxypropionate bi-cycle in photosynthetic green nonsulfur bacteria, two variants of 4-hydroxybutyrate pathways in Crenarchaeota called (4) hydroxypropionate-hydroxybutyrate cycle and (5) dicarboxylate-hydroxybutyrate cycle, and (6) reductive acetyl-CoA pathway in methanogenic bacteria.

## Pentose phosphate pathway (Pentose phosphate cycle) (module M00004, complete in this genome)
(1) beta-D-Glucose 6-phosphate => D-Glucono-1,5-lactone 6-phosphate. beta-D-Glucose 6-phosphate + NADP+ <=> D-Glucono-1,5-lactone 6-phosphate + NADPH + H+ (R02736, EC 1.1.1.363, 1.1.1.49). Catalysed by glucose-6-phosphate 1-dehydrogenase: zwf (KBP53_06260). Alternatively: beta-D-Glucose 6-phosphate + NAD+ <=> D-Glucono-1,5-lactone 6-phosphate + NADH + H+ (R10907, EC 1.1.1.363). Catalysed by glucose-6-phosphate 1-dehydrogenase: zwf.
(2) D-Glucono-1,5-lactone 6-phosphate => 6-Phospho-D-gluconate. D-Glucono-1,5-lactone 6-phosphate + H2O <=> 6-Phospho-D-gluconate (R02035, EC 3.1.1.31). Catalysed by 6-phosphogluconolactonase: pgl (KBP53_06270).
(3) 6-Phospho-D-gluconate => D-Ribulose 5-phosphate. 6-Phospho-D-gluconate + NADP+ <=> D-Ribulose 5-phosphate + CO2 + NADPH + H+ (R01528, EC 1.1.1.44). Catalysed by 6-phosphogluconate dehydrogenase: gndA (KBP53_05865). Alternatively: 6-Phospho-D-gluconate + NAD+ <=> D-Ribulose 5-phosphate + CO2 + NADH + H+ (R10221, EC 1.1.1.343). Catalysed by 6-phosphogluconate dehydrogenase: gndA.
(4) D-Ribulose 5-phosphate <=> D-Xylulose 5-phosphate (R01529, EC 5.1.3.1). Catalysed by ribulose-phosphate 3-epimerase: rpe (KBP53_06340).
(5) From the product of step 3: D-Ribulose 5-phosphate <=> D-Ribose 5-phosphate. D-Ribose 5-phosphate <=> D-Ribulose 5-phosphate (R01056, EC 5.3.1.6). Catalysed by ribose 5-phosphate isomerase B: KBP53_08930.
(6) D-Ribose 5-phosphate + D-Xylulose 5-phosphate <=> Sedoheptulose 7-phosphate + D-Glyceraldehyde 3-phosphate. Sedoheptulose 7-phosphate + D-Glyceraldehyde 3-phosphate <=> D-Ribose 5-phosphate + D-Xylulose 5-phosphate (R01641, EC 2.2.1.1). Catalysed by transketolase: tkt (KBP53_06250).
(7) Sedoheptulose 7-phosphate + D-Glyceraldehyde 3-phosphate <=> D-Erythrose 4-phosphate + D-Fructose 6-phosphate (R08575, EC 2.2.1.2). Catalysed by transaldolase: tal (KBP53_06255).
(8) D-Erythrose 4-phosphate + D-Xylulose 5-phosphate <=> D-Fructose 6-phosphate + D-Glyceraldehyde 3-phosphate. D-Fructose 6-phosphate + D-Glyceraldehyde 3-phosphate <=> D-Erythrose 4-phosphate + D-Xylulose 5-phosphate (R01067, EC 2.2.1.1). Catalysed by transketolase: tkt.
(9) D-Fructose 6-phosphate <=> alpha-D-Glucose 6-phosphate. alpha-D-Glucose 6-phosphate <=> D-Fructose 6-phosphate (R13199, EC 5.3.1.9). Catalysed by glucose-6-phosphate isomerase: pgi (KBP53_03495).
(10) alpha-D-Glucose 6-phosphate <=> beta-D-Glucose 6-phosphate (R02739, EC 5.3.1.9). Catalysed by glucose-6-phosphate isomerase: pgi.

## Glycolysis (Embden-Meyerhof pathway), glucose => pyruvate (module M00001, complete in this genome)
(1) alpha-D-Glucose => alpha-D-Glucose 6-phosphate. ATP + alpha-D-Glucose <=> ADP + alpha-D-Glucose 6-phosphate (R01786, EC 2.7.1.2). Catalysed by glucokinase: KBP53_07930. Alternatively: Polyphosphate + alpha-D-Glucose <=> Polyphosphate + alpha-D-Glucose 6-phosphate (R02189, EC 2.7.1.63). Catalysed by polyphosphate glucokinase: KBP53_06825.
(2) alpha-D-Glucose 6-phosphate <=> D-Fructose 6-phosphate. Reaction R13199 (pgi), as in step 9 of module M00004.
(3) D-Fructose 6-phosphate => D-Fructose 1,6-bisphosphate. ATP + D-Fructose 6-phosphate <=> ADP + D-Fructose 1,6-bisphosphate (R00756, EC 2.7.1.11). Catalysed by ATP-dependent phosphofructokinase / diphosphate-dependent phosphofructokinase: KBP53_05085.
(4) D-Fructose 1,6-bisphosphate <=> Glycerone phosphate + D-Glyceraldehyde 3-phosphate (R01068, EC 4.1.2.13). Catalysed by fructose-bisphosphate aldolase, class II: fbaA (KBP53_10160).
(5) Glycerone phosphate <=> D-Glyceraldehyde 3-phosphate. D-Glyceraldehyde 3-phosphate <=> Glycerone phosphate (R01015, EC 5.3.1.1). Catalysed by triosephosphate isomerase (TIM): tpiA (KBP53_06280).
(6) D-Glyceraldehyde 3-phosphate <=> 3-Phospho-D-glyceroyl phosphate. D-Glyceraldehyde 3-phosphate + Orthophosphate + NAD+ <=> 3-Phospho-D-glyceroyl phosphate + NADH + H+ (R01061, EC 1.2.1.12). Catalysed by glyceraldehyde 3-phosphate dehydrogenase (phosphorylating): KBP53_03800, gap (KBP53_06290).
(7) 3-Phospho-D-glyceroyl phosphate <=> 3-Phospho-D-glycerate. ATP + 3-Phospho-D-glycerate <=> ADP + 3-Phospho-D-glyceroyl phosphate (R01512, EC 2.7.2.3). Catalysed by phosphoglycerate kinase: KBP53_06285.
(8) 3-Phospho-D-glycerate <=> 2-Phospho-D-glycerate. 2-Phospho-D-glycerate <=> 3-Phospho-D-glycerate (R01518, EC 5.4.2.11). Catalysed by 2,3-bisphosphoglycerate-dependent phosphoglycerate mutase: KBP53_01220.
(9) 2-Phospho-D-glycerate <=> Phosphoenolpyruvate. 2-Phospho-D-glycerate <=> Phosphoenolpyruvate + H2O (R00658, EC 4.2.1.11). Catalysed by enolase 1/2/3: eno (KBP53_08320).
(10) Phosphoenolpyruvate => Pyruvate. ATP + Pyruvate <=> ADP + Phosphoenolpyruvate (R00200, EC 2.7.1.40). Catalysed by pyruvate kinase: pyk (KBP53_07530).

## Citrate cycle (TCA cycle, Krebs cycle) (module M00009, complete in this genome)
(1) Acetyl-CoA + Oxaloacetate <=> Citrate. Citrate + CoA <=> Acetyl-CoA + H2O + Oxaloacetate (R00351, EC 2.3.3.1). Catalysed by citrate synthase: KBP53_03360.
(2) Citrate => Isocitrate. Citrate <=> cis-Aconitate + H2O (R01325, EC 4.2.1.3). Catalysed by aconitate hydratase A / 2-methylisocitrate dehydratase: acnA (KBP53_06130). Then: Isocitrate <=> cis-Aconitate + H2O (R01900, EC 4.2.1.3). Catalysed by aconitate hydratase A / 2-methylisocitrate dehydratase: acnA. Alternatively: Citrate <=> Isocitrate (R01324, EC 4.2.1.3). Catalysed by aconitate hydratase A / 2-methylisocitrate dehydratase: acnA.
(3) Isocitrate => 2-Oxoglutarate. Isocitrate + NADP+ <=> Oxalosuccinate + NADPH + H+ (R01899, EC 1.1.1.42). Catalysed by isocitrate dehydrogenase: KBP53_02240. Then: Oxalosuccinate <=> 2-Oxoglutarate + CO2 (R00268, EC 1.1.1.42). Catalysed by isocitrate dehydrogenase: KBP53_02240. Alternatively: Isocitrate + NADP+ <=> 2-Oxoglutarate + CO2 + NADPH + H+ (R00267, EC 1.1.1.42). Catalysed by isocitrate dehydrogenase: KBP53_02240.
(4) 2-Oxoglutarate + Enzyme N6-(lipoyl)lysine => [Dihydrolipoyllysine-residue succinyltransferase] S-succinyldihydrolipoyllysine. 2-Oxoglutarate + Thiamin diphosphate <=> 3-Carboxy-1-hydroxypropyl-ThPP + CO2 (R00621, EC 1.2.4.2). Catalysed by multifunctional 2-oxoglutarate metabolism enzyme: KBP53_04545. Then: 3-Carboxy-1-hydroxypropyl-ThPP + Enzyme N6-(lipoyl)lysine <=> [Dihydrolipoyllysine-residue succinyltransferase] S-succinyldihydrolipoyllysine + Thiamin diphosphate (R03316, EC 1.2.4.2). Catalysed by multifunctional 2-oxoglutarate metabolism enzyme: KBP53_04545. Alternatively: 2-Oxoglutarate + Enzyme N6-(lipoyl)lysine <=> [Dihydrolipoyllysine-residue succinyltransferase] S-succinyldihydrolipoyllysine + CO2 (R01700, EC 1.2.4.2). Catalysed by multifunctional 2-oxoglutarate metabolism enzyme: KBP53_04545.
(5) [Dihydrolipoyllysine-residue succinyltransferase] S-succinyldihydrolipoyllysine => Succinyl-CoA + Enzyme N6-(dihydrolipoyl)lysine. Succinyl-CoA + Enzyme N6-(dihydrolipoyl)lysine <=> CoA + [Dihydrolipoyllysine-residue succinyltransferase] S-succinyldihydrolipoyllysine (R02570, EC 2.3.1.61). Catalysed by multifunctional 2-oxoglutarate metabolism enzyme: KBP53_04545.
(6) Enzyme N6-(dihydrolipoyl)lysine => Enzyme N6-(lipoyl)lysine. Enzyme N6-(dihydrolipoyl)lysine + NAD+ <=> Enzyme N6-(lipoyl)lysine + NADH + H+ (R07618, EC 1.8.1.4). Catalysed by dihydrolipoyl dehydrogenase: lpdA (KBP53_01125).
(7) Succinyl-CoA <=> Succinate. Succinyl-CoA + Acetate <=> Acetyl-CoA + Succinate (R10343, EC 2.8.3.18). Catalysed by succinyl-CoA:acetate CoA-transferase: KBP53_09510.
(8) Succinate <=> Fumarate. Quinone + Succinate <=> Hydroquinone + Fumarate (R02164, EC 1.3.5.1). Catalysed by succinate dehydrogenase flavoprotein subunit: KBP53_01145; succinate dehydrogenase iron-sulfur subunit: KBP53_01150; succinate dehydrogenase cytochrome b subunit: KBP53_01140.
(9) Fumarate <=> (S)-Malate. (S)-Malate <=> Fumarate + H2O (R01082, EC 4.2.1.2). Catalysed by fumarate hydratase, class II: KBP53_04100.
(10) (S)-Malate => Oxaloacetate. (S)-Malate + NAD+ <=> Oxaloacetate + NADH + H+ (R00342, EC 1.1.1.37). Catalysed by malate dehydrogenase: KBP53_08795. Alternatively: (S)-Malate + Quinone <=> Oxaloacetate + Hydroquinone (R00361, EC 1.1.5.4). Catalysed by malate dehydrogenase (quinone): mqo (KBP53_07225).

## Glyoxylate cycle (module M00012, complete in this genome)
(1) Acetyl-CoA + Oxaloacetate <=> Citrate. Reaction R00351 (KBP53_03360), as in step 1 of module M00009.
(2) Citrate => cis-Aconitate. Reaction R01325 (acnA), as in step 2 of module M00009.
(3) cis-Aconitate => Isocitrate. Reaction R01900 (acnA), as in step 2 of module M00009.
(4) Isocitrate => Glyoxylate. Isocitrate <=> Succinate + Glyoxylate (R00479, EC 4.1.3.1). Catalysed by isocitrate/methylisocitrate lyase: aceA (KBP53_10980).
(5) Acetyl-CoA + Glyoxylate <=> (S)-Malate. (S)-Malate + CoA <=> Acetyl-CoA + H2O + Glyoxylate (R00472, EC 2.3.3.9). Catalysed by malate synthase: KBP53_10975.
(6) (S)-Malate <=> Oxaloacetate. Reaction R00342 (KBP53_08795), as in step 10 of module M00009.

## Glycine cleavage system (module M00621, complete in this genome)
(1) Glycine + Lipoylprotein <=> [Protein]-S8-aminomethyldihydrolipoyllysine + CO2 (R03425, EC 1.4.4.2). Catalysed by glycine cleavage system P protein (glycine dehydrogenase): gcvP (KBP53_08030).
(2) [Protein]-S8-aminomethyldihydrolipoyllysine + Tetrahydrofolate <=> Dihydrolipoylprotein + 5,10-Methylenetetrahydrofolate + Ammonia (R04125, EC 2.1.2.10). Catalysed by glycine cleavage system T protein (aminomethyltransferase): gcvT (KBP53_08035).
(3) Dihydrolipoylprotein => Lipoylprotein. Dihydrolipoylprotein + NAD+ <=> Lipoylprotein + NADH + H+ (R03815, EC 1.8.1.4). Catalysed by dihydrolipoyl dehydrogenase: lpdA.
(4) From the substrate of step 2: Glycine + Tetrahydrofolate => Ammonia + 5,10-Methylenetetrahydrofolate. Glycine + Tetrahydrofolate + NAD+ <=> 5,10-Methylenetetrahydrofolate + Ammonia + CO2 + NADH + H+ (R01221, EC 1.4.1.27). Catalysed by glycine cleavage system P protein (glycine dehydrogenase): gcvP; dihydrolipoyl dehydrogenase: lpdA; glycine cleavage system T protein (aminomethyltransferase): gcvT; glycine cleavage system H protein: gcvH (KBP53_08040).

## Serine biosynthesis, glycerate-3P => serine (module M00020, complete in this genome)
(1) 3-Phospho-D-glycerate => 3-Phosphonooxypyruvate. 3-Phospho-D-glycerate + NAD+ <=> 3-Phosphonooxypyruvate + NADH + H+ (R01513, EC 1.1.1.95). Catalysed by D-3-phosphoglycerate dehydrogenase / 2-oxoglutarate reductase: serA (KBP53_05210).
(2) 3-Phosphonooxypyruvate => O-Phospho-L-serine. O-Phospho-L-serine + 2-Oxoglutarate <=> 3-Phosphonooxypyruvate + L-Glutamate (R04173, EC 2.6.1.52). Catalysed by phosphoserine aminotransferase: serC (KBP53_03355).
(3) O-Phospho-L-serine => L-Serine. O-Phospho-L-serine + H2O <=> L-Serine + Orthophosphate (R00582, EC 3.1.3.3). Catalysed by phosphoserine phosphatase: serB (KBP53_09140).

## Cysteine biosynthesis, serine => cysteine (module M00021, complete in this genome)
(1) L-Serine => O-Acetyl-L-serine. L-Serine + Acetyl-CoA <=> O-Acetyl-L-serine + CoA (R00586, EC 2.3.1.30). Catalysed by serine O-acetyltransferase: cysE (KBP53_09410).
(2) O-Acetyl-L-serine + Hydrogen sulfide => L-Cysteine. O-Acetyl-L-serine + Hydrogen sulfide <=> L-Cysteine + Acetate (R00897, EC 2.5.1.47). Catalysed by cysteine synthase: cysK (KBP53_09405).

## Phosphate acetyltransferase-acetate kinase pathway, acetyl-CoA => acetate (module M00579, complete in this genome)
(1) Acetyl-CoA <=> Acetyl phosphate. Acetyl-CoA + Orthophosphate <=> CoA + Acetyl phosphate (R00230, EC 2.3.1.8). Catalysed by phosphate acetyltransferase: pta (KBP53_10085).
(2) Acetyl phosphate <=> Acetate. ATP + Acetate <=> ADP + Acetyl phosphate (R00315, EC 2.7.2.1). Catalysed by acetate kinase: KBP53_10080.

## Reductive pentose phosphate cycle (Calvin cycle) (module M00165, partly present)
(1) CO2 + D-Ribulose 1,5-bisphosphate => 3-Phospho-D-glycerate. Reaction R00024. No gene is listed for this step.
(2) 3-Phospho-D-glycerate <=> 3-Phospho-D-glyceroyl phosphate. Reaction R01512 (KBP53_06285), as in step 7 of module M00001.
(3) 3-Phospho-D-glyceroyl phosphate <=> D-Glyceraldehyde 3-phosphate. Reaction R01061 (KBP53_03800, gap), as in step 6 of module M00001.
(4) D-Glyceraldehyde 3-phosphate <=> Glycerone phosphate. Reaction R01015 (tpiA), as in step 5 of module M00001.
(5) D-Glyceraldehyde 3-phosphate + Glycerone phosphate <=> D-Fructose 1,6-bisphosphate. Reaction R01068 (fbaA), as in step 4 of module M00001.
(6) D-Fructose 1,6-bisphosphate => D-Fructose 6-phosphate. D-Fructose 1,6-bisphosphate + H2O <=> D-Fructose 6-phosphate + Orthophosphate (R00762, EC 3.1.3.11). Catalysed by fructose-1,6-bisphosphatase II: glpX (KBP53_04105).
(7) D-Fructose 6-phosphate + D-Glyceraldehyde 3-phosphate <=> D-Erythrose 4-phosphate + D-Xylulose 5-phosphate. Reaction R01067 (tkt), as in step 8 of module M00004.
(8) D-Erythrose 4-phosphate + Glycerone phosphate => Sedoheptulose 1,7-bisphosphate. Sedoheptulose 1,7-bisphosphate <=> Glycerone phosphate + D-Erythrose 4-phosphate (R01829, EC 4.1.2.13). Catalysed by fructose-bisphosphate aldolase, class II: fbaA.
(9) From the product of step 7: D-Erythrose 4-phosphate + D-Fructose 6-phosphate <=> Sedoheptulose 7-phosphate + D-Glyceraldehyde 3-phosphate. Reaction R08575 (tal), as in step 7 of module M00004.
(10) From the product of step 8: Sedoheptulose 1,7-bisphosphate => Sedoheptulose 7-phosphate. Reaction R01845. No gene is listed for this step.
(11) Sedoheptulose 7-phosphate + D-Glyceraldehyde 3-phosphate <=> D-Ribose 5-phosphate + D-Xylulose 5-phosphate. Reaction R01641 (tkt), as in step 6 of module M00004.
(12) D-Ribose 5-phosphate <=> D-Ribulose 5-phosphate. Reaction R01056 (KBP53_08930), as in step 5 of module M00004.
(13) From the product of step 11: D-Xylulose 5-phosphate <=> D-Ribulose 5-phosphate. Reaction R01529 (rpe), as in step 4 of module M00004.
(14) D-Ribulose 5-phosphate => D-Ribulose 1,5-bisphosphate. Reaction R01523. No gene is listed for this step.

## Further reactions
  Acetyl-CoA => Malonyl-CoA. ATP + Acetyl-CoA + HCO3- <=> ADP + Orthophosphate + Malonyl-CoA (R00742, EC 6.4.1.2). Catalysed by acetyl-CoA/propionyl-CoA/long-chain acyl-CoA carboxylase, biotin carboxylase, biotin carboxyl carrier protein: KBP53_02450, KBP53_03760.
  Propanoyl-CoA => (S)-Methylmalonyl-CoA. ATP + Propanoyl-CoA + HCO3- <=> ADP + Orthophosphate + (S)-Methylmalonyl-CoA (R01859, EC 6.4.1.3). Catalysed by acetyl-CoA/propionyl-CoA/long-chain acyl-CoA carboxylase, biotin carboxylase, biotin carboxyl carrier protein: KBP53_02450, KBP53_03760; propionyl-CoA/long-chain acyl-CoA carboxylase carboxyl transferase subunit: KBP53_02510; acyl-CoA carboxylase epsilon subunit: KBP53_02505.
  (S)-3-Hydroxybutanoyl-CoA <=> Acetoacetyl-CoA. (S)-3-Hydroxybutanoyl-CoA + NAD+ <=> Acetoacetyl-CoA + NADH + H+ (R01975, EC 1.1.1.35). Catalysed by 3-hydroxyacyl-CoA dehydrogenase: KBP53_08770.
  Acetoacetyl-CoA <=> Acetyl-CoA. 2 Acetyl-CoA <=> CoA + Acetoacetyl-CoA (R00238, EC 2.3.1.9). Catalysed by acetyl-CoA C-acetyltransferase: KBP53_08060, KBP53_08775.
  Pyruvate => Oxaloacetate. ATP + Pyruvate + HCO3- <=> ADP + Orthophosphate + Oxaloacetate (R00344, EC 6.4.1.1). Catalysed by pyruvate carboxylase: KBP53_02350.
  Hydrogen peroxide => Oxygen. 2 Hydrogen peroxide <=> Oxygen + 2 H2O (R00009, EC 1.11.1.6). Catalysed by catalase: KBP53_00795.
  Glycine => L-Serine. 5,10-Methylenetetrahydrofolate + Glycine + H2O <=> Tetrahydrofolate + L-Serine (R00945, EC 2.1.2.1). Catalysed by glycine hydroxymethyltransferase: KBP53_04065.
  Formate + Tetrahydrofolate => 10-Formyltetrahydrofolate. Tetrahydrofolate + Formate + ATP <=> ADP + Orthophosphate + 10-Formyltetrahydrofolate (R00943, EC 6.3.4.3). Catalysed by formate--tetrahydrofolate ligase: KBP53_06010.
  10-Formyltetrahydrofolate => 5,10-Methenyltetrahydrofolate. 5,10-Methenyltetrahydrofolate + H2O <=> 10-Formyltetrahydrofolate + H+ (R01655, EC 3.5.4.9). Catalysed by methylenetetrahydrofolate dehydrogenase (NADP+) / methenyltetrahydrofolate cyclohydrolase: KBP53_02165.
  5,10-Methenyltetrahydrofolate => 5,10-Methylenetetrahydrofolate. 5,10-Methylenetetrahydrofolate + NADP+ <=> 5,10-Methenyltetrahydrofolate + NADPH (R01220, EC 1.5.1.5). Catalysed by methylenetetrahydrofolate dehydrogenase (NADP+) / methenyltetrahydrofolate cyclohydrolase: KBP53_02165.
  5,10-Methylenetetrahydrofolate => 5-Methyltetrahydrofolate. 5-Methyltetrahydrofolate + NAD+ <=> 5,10-Methylenetetrahydrofolate + NADH + H+ (R07168, EC 1.5.1.54). Catalysed by methylenetetrahydrofolate reductase (NADH): KBP53_00155.
  Propanoyl-CoA => Propenoyl-CoA. Propanoyl-CoA + Oxygen <=> Propenoyl-CoA + Hydrogen peroxide (R12356, EC 1.3.3.6). Catalysed by acyl-CoA oxidase: KBP53_08055.
  D-Ribose 5-phosphate <=> 5-Phospho-alpha-D-ribose 1-diphosphate. ATP + D-Ribose 5-phosphate <=> AMP + 5-Phospho-alpha-D-ribose 1-diphosphate (R01049, EC 2.7.6.1). Catalysed by ribose-phosphate pyrophosphokinase: KBP53_03940.
  (Z)-But-2-ene-1,2,3-tricarboxylate <=> (2S,3R)-3-Hydroxybutane-1,2,3-tricarboxylate. (2S,3R)-3-Hydroxybutane-1,2,3-tricarboxylate <=> (Z)-But-2-ene-1,2,3-tricarboxylate + H2O (R04425, EC 4.2.1.99). Catalysed by aconitate hydratase A / 2-methylisocitrate dehydratase: acnA.
  Pyruvate => Acetyl-CoA. Pyruvate + CoA + NAD+ <=> Acetyl-CoA + CO2 + NADH + H+ (R00209, EC 1.2.1.104). Catalysed by pyruvate dehydrogenase E1 component: aceE (KBP53_08220); dihydrolipoyl dehydrogenase: lpdA; pyruvate dehydrogenase E2 component (dihydrolipoyllysine-residue acetyltransferase): sucB (KBP53_08020).
  Butanoyl-CoA => Crotonoyl-CoA. Butanoyl-CoA + FAD <=> FADH2 + Crotonoyl-CoA (R01175, EC 1.3.3.6). Catalysed by acyl-CoA oxidase: KBP53_08055.
  2-Oxoglutarate => Succinyl-CoA. 2-Oxoglutarate + CoA + NAD+ <=> Succinyl-CoA + CO2 + NADH + H+ (R08549, EC 1.2.1.105). Catalysed by dihydrolipoyl dehydrogenase: lpdA; multifunctional 2-oxoglutarate metabolism enzyme: KBP53_04545.
  alpha-D-Glucose 6-phosphate <=> beta-D-Fructose 6-phosphate (R02740, EC 5.3.1.9). Catalysed by glucose-6-phosphate isomerase: pgi.
  L-Serine => Ammonia + Pyruvate. L-Serine <=> Pyruvate + Ammonia (R00220, EC 4.3.1.19). Catalysed by threonine dehydratase: ilvA (KBP53_07680).

## Modules complete in this genome
  Serine biosynthesis, glycerate-3P => serine (M00020)
  Cysteine biosynthesis, serine => cysteine (M00021)
  Citrate cycle, first carbon oxidation, oxaloacetate => 2-oxoglutarate (M00010)
  Citrate cycle, second carbon oxidation, 2-oxoglutarate => oxaloacetate (M00011)
  Glyoxylate cycle (M00012)
  Glycolysis, core module involving three-carbon compounds (M00002)
  Pentose phosphate pathway (Pentose phosphate cycle) (M00004)
  PRPP biosynthesis, ribose-5P => PRPP (M00005)
  Pentose phosphate pathway, oxidative phase, glucose-6P => ribulose-5P (M00006)
  Glycolysis (Embden-Meyerhof pathway), glucose => pyruvate (M00001)
  Pentose phosphate pathway, non-oxidative phase, fructose-6P => ribose-5P (M00007)
  Citrate cycle (TCA cycle, Krebs cycle) (M00009)
  Glycine cleavage system (M00621)
  Phosphate acetyltransferase-acetate kinase pathway, acetyl-CoA => acetate (M00579)
  Pyruvate oxidation, pyruvate => acetyl-CoA (M00307)
